Glutamate metabolism in Cellulomonas massiliensis JC225
Subsystem of AGORA2 Cellulomonas massiliensis JC225, a genome-scale metabolic model of Cellulomonas massiliensis JC225, version 2.01. It holds 9 reactions and 10 genes.

1. glutamate racemase, EC 5.1.1.3
   D-Glutamate <=> L-glutamate  (cytosol)
   Genes: HGCM_RS15085

2. Glutamine Synthetase, EC 6.3.1.2
   ATP + L-glutamate + Ammonium => ADP + L-glutamine + proton + hydrogenphosphate  (cytosol)
   Genes: HGCM_RS11115 or HGCM_RS11035

3. glutaminase, EC 1.4.1.13, 1.4.7.1, 3.5.1.2, 3.5.1.38, 4.3.3.6, 6.3.4.2, 6.3.5.2, 6.3.5.4, 6.3.5.5
   L-glutamine + Water => L-glutamate + Ammonium  (cytosol)
   Genes: HGCM_RS11030

4. Glutamate Decarboxylase, EC 4.1.1.15
   L-glutamate + proton => 4-Aminobutanoate + Carbon dioxide  (cytosol)
   Genes: HGCM_RS12690

5. glutamate dehydrogenase (NAD), EC 1.4.1.4
   L-glutamate + Water + Nicotinamide adenine dinucleotide => 2-Oxoglutarate + proton + Nicotinamide adenine dinucleotide - reduced + Ammonium  (cytosol)
   Genes: HGCM_RS09480

6. glutamate dehydrogenase (NADP), EC 1.4.1.4
   L-glutamate + Water + Nicotinamide adenine dinucleotide phosphate <=> 2-Oxoglutarate + proton + Nicotinamide adenine dinucleotide phosphate - reduced + Ammonium  (cytosol)
   Genes: HGCM_RS09480 or HGCM_RS13215

7. L-Glutamate:NADP+ oxidoreductase (transaminating), EC 1.4.1.13
   2 L-glutamate + Nicotinamide adenine dinucleotide phosphate <=> 2-Oxoglutarate + L-glutamine + proton + Nicotinamide adenine dinucleotide phosphate - reduced  (cytosol)
   Genes: HGCM_RS13035 and HGCM_RS13040

8. 1-pyrroline-5-carboxylate dehydrogenase, EC 1.5.1.12
   1-Pyrroline-5-carboxylate + 2 Water + Nicotinamide adenine dinucleotide => L-glutamate + proton + Nicotinamide adenine dinucleotide - reduced  (cytosol)
   Genes: HGCM_RS18140

9. 1-pyrroline-5-carboxylate dehydrogenase, EC 1.5.1.12
   L-Glutamate 5-semialdehyde + Water + Nicotinamide adenine dinucleotide => L-glutamate + 2 proton + Nicotinamide adenine dinucleotide - reduced  (cytosol)
   Genes: HGCM_RS18140